Cationic antimicrobial peptide (CAMP) resistance - Streptococcus mutans LJ23 (serotype k)
KEGG pathway smj01503
Organism: Streptococcus mutans LJ23 (serotype k) (Prokaryotes > Bacteria > Bacilli > Streptococcus)
Projected from a reference pathway through KEGG orthologs, so not all of it need apply to this organism.
Class: Human Diseases > Drug resistance: antimicrobial

Cationic antimicrobial peptides (CAMPs) play an important role in host defense against microbial infection and are key components of the innate immune response. These are found among all classes of life ranging from prokaryotes to humans. In addition to the natural peptides, thousands of synthetic variants have been produced. CAMPs weaken the integrity of the bacterial inner and outer membranes and subsequently kill bacterial cells. On the other hand, bacteria have developed a number of mechanisms against CAMPs. These resistance mechanisms include decreased affinity to CAMPs by substitution of anionic cell surface constituents with cationic molecules; biosynthesis and crosslinking of cell envelope components; external trapping mechanisms that bind or neutralize the CAMPs by direct secretion of proteins, or the release of CAMPs binding molecules from the host cell surface; membrane efflux pumps; and production of peptidases.

## Interactions and regulation (reference wiring, genes placed by orthology)
* dltD binds dltB.
* dltC binds D-Alanine.

## Genes
* htrA (SMULJ23_1920): serine protease HtrA [K04771; EC 3.4.21.107]
* cypB (SMULJ23_0501): putative peptidyl-prolyl cis-trans isomerase [K03767; EC 5.2.1.8]
* dltA (SMULJ23_0444): D-alanine--poly(phosphoribitol) ligase subunit 1 [K03367; EC 6.1.1.13]
* dltB (SMULJ23_0445): putative D-alanine transfer protein DltB [K03739]
* dltC (SMULJ23_0446): D-alanine--poly(phosphoribitol) ligase subunit 2 [K14188; EC 6.1.1.13]
* dltD (SMULJ23_0447): putative extramembranal protein DltD [K03740]
